# Metabolic pathways - Synechocystis sp. PCC 6803 (part 5 of 6)
KEGG pathway syz01100
Organism: Synechocystis sp. PCC 6803 (Prokaryotes > Bacteria > Cyanobacteriota > Synechocystis)
Derived from the reference map by orthology, which does not show that the pathway is active here.

## Further reactions
(2E)-Octadecenoyl-[acp] <=> Octadecanoyl-[acyl-carrier protein]. (2E)-Octadecenoyl-[acp] + NADH + H+ <=> Octadecanoyl-[acyl-carrier protein] + NAD+ (R07765, EC 1.3.1.9). Catalysed by enoyl-[acyl-carrier protein] reductase I: envM.
Octanoic acid <=> [Lipoyl-carrier protein E2]-N6-octanoyl-L-lysine. ATP + Octanoic acid + Lipoyl-carrier protein E2 <=> [Lipoyl-carrier protein E2]-N6-octanoyl-L-lysine + AMP + Diphosphate (R12429, EC 6.3.1.20). Catalysed by lipoate---protein ligase: MYO_115660.
Retinol <=> Retinal. Retinol + NAD+ <=> Retinal + NADH + H+ (R02124, EC 1.1.1.1). Catalysed by S-(hydroxymethyl)glutathione dehydrogenase / alcohol dehydrogenase: MYO_15950.
beta-Carotene <=> Echinenone (R12179). Catalysed by beta-carotene ketolase (CrtO type): crtO (MYO_126240).
Echinenone <=> Canthaxanthin (R12180). Catalysed by beta-carotene ketolase (CrtO type): crtO.
CoA <=> Acyl-carrier protein. CoA + Apo-[acyl-carrier protein] <=> Adenosine 3',5'-bisphosphate + Acyl-carrier protein (R01625, EC 2.7.8.-). Catalysed by 4'-phosphopantetheinyl transferase: MYO_123870.
(R)-3-Hydroxybutanoyl-CoA <=> Poly-beta-hydroxybutyrate. n (R)-3-Hydroxybutanoyl-CoA <=> Poly-beta-hydroxybutyrate + n CoA (R04254, EC 2.3.1.304). Catalysed by poly[(R)-3-hydroxyalkanoate] polymerase subunit PhaC: phbC (MYO_18620); poly[(R)-3-hydroxyalkanoate] polymerase subunit PhaE: MYO_18610.
Propanoyl-CoA <=> Propanoyl phosphate. Propanoyl-CoA + Orthophosphate <=> Propanoyl phosphate + CoA (R00921, EC 2.3.1.8). Catalysed by phosphate acetyltransferase: pta.
2,5-Dichloro-4-oxohex-2-enedioate <=> 2,5-Dichloro-carboxymethylenebut-2-en-4-olide. 2,5-Dichloro-carboxymethylenebut-2-en-4-olide + H2O <=> 2,5-Dichloro-4-oxohex-2-enedioate (R06835, EC 3.1.1.45). Catalysed by carboxymethylenebutenolidase: clcD (MYO_16210).
L-Glutamate <=> L-Glutamine. L-Glutamine + H2O <=> L-Glutamate + Ammonia (R00256, EC 3.5.1.2, 6.3.5.5). Catalysed by glutaminase: MYO_114030; carbamoyl-phosphate synthase large subunit: carB, MYO_13380; carbamoyl-phosphate synthase small subunit: carA; phosphoribosylformylglycinamidine synthase subunit PurQ / glutaminase: purL.
L-Glutamate <=> D-Glutamate (R00260, EC 5.1.1.3). Catalysed by glutamate racemase: murI (MYO_112200).
2-Oxoglutarate <=> L-Glutamate. 2 L-Glutamate + NADP+ <=> L-Glutamine + 2-Oxoglutarate + NADPH + H+ (R00114, EC 1.4.1.13). Catalysed by glutamate synthase (NADPH) small chain: gltD.
L-Glutamate <=> (S)-1-Pyrroline-5-carboxylate. (S)-1-Pyrroline-5-carboxylate + NAD+ + 2 H2O <=> L-Glutamate + NADH + H+ (R00707, EC 1.2.1.88). Catalysed by RHH-type transcriptional regulator, proline utilization regulon repressor / proline dehydrogenase / delta 1-pyrroline-5-carboxylate dehydrogenase: putA.
(4R)-4-Hydroxy-2-oxoglutarate <=> L-erythro-4-Hydroxyglutamate. L-erythro-4-Hydroxyglutamate + 2-Oxoglutarate <=> (4R)-4-Hydroxy-2-oxoglutarate + L-Glutamate (R05052, EC 2.6.1.1). Catalysed by aspartate aminotransferase: aspC.
L-erythro-4-Hydroxyglutamate <=> L-1-Pyrroline-3-hydroxy-5-carboxylate. L-1-Pyrroline-3-hydroxy-5-carboxylate + NAD+ + 2 H2O <=> L-erythro-4-Hydroxyglutamate + NADH + H+ (R04444, EC 1.2.1.88). Catalysed by RHH-type transcriptional regulator, proline utilization regulon repressor / proline dehydrogenase / delta 1-pyrroline-5-carboxylate dehydrogenase: putA.
L-erythro-4-Hydroxyglutamate <=> L-1-Pyrroline-3-hydroxy-5-carboxylate. L-1-Pyrroline-3-hydroxy-5-carboxylate + NADP+ + 2 H2O <=> L-erythro-4-Hydroxyglutamate + NADPH + H+ (R04445, EC 1.2.1.88). Catalysed by RHH-type transcriptional regulator, proline utilization regulon repressor / proline dehydrogenase / delta 1-pyrroline-5-carboxylate dehydrogenase: putA.
L-erythro-4-Hydroxyglutamate <=> L-4-Hydroxyglutamate semialdehyde. L-erythro-4-Hydroxyglutamate + NADH + H+ <=> L-4-Hydroxyglutamate semialdehyde + NAD+ + H2O (R05051, EC 1.2.1.88). Catalysed by RHH-type transcriptional regulator, proline utilization regulon repressor / proline dehydrogenase / delta 1-pyrroline-5-carboxylate dehydrogenase: putA.
Glyoxylate <=> Glycolate. Glycolate + Acceptor <=> Glyoxylate + Reduced acceptor (R00476, EC 1.1.99.14). Catalysed by glycolate dehydrogenase FAD-linked subunit: glcD; glycolate dehydrogenase FAD-binding subunit: glcE; glycolate dehydrogenase iron-sulfur subunit: glcF.
Ammonia <=> Carbamoyl phosphate. ATP + Ammonia + HCO3- <=> ADP + Carbamoyl phosphate + H2O (R00150, EC 2.7.2.2). Catalysed by carbamate kinase: arcC (MYO_131830).
alpha-Aminopropiononitrile <=> Alanine. alpha-Aminopropiononitrile + 2 H2O <=> Alanine + Ammonia (R03542, EC 3.5.5.1). Catalysed by nitrilase: merR (MYO_127800).
gamma-Amino-gamma-cyanobutanoate <=> Glutamate. gamma-Amino-gamma-cyanobutanoate + 2 H2O <=> Glutamate + Ammonia (R01887, EC 3.5.5.1). Catalysed by nitrilase: merR.
L-Aspartate <=> N-Acetyl-L-aspartate. N-Acetyl-L-aspartate + H2O <=> Acetate + L-Aspartate (R00488, EC 3.5.1.15). Catalysed by aspartoacylase: aspA (MYO_16690).
Acetate <=> Acetyl adenylate. ATP + Acetate <=> Diphosphate + Acetyl adenylate (R00316, EC 6.2.1.1). Catalysed by acetyl-CoA synthetase: acs.
Acetyl adenylate <=> Acetyl-CoA. Acetyl adenylate + CoA <=> AMP + Acetyl-CoA (R00236, EC 6.2.1.1). Catalysed by acetyl-CoA synthetase: acs.
Acetaldehyde <=> Acetate. Acetaldehyde + NAD+ + H2O <=> Acetate + NADH + H+ (R00710, EC 1.2.1.3). Catalysed by aldehyde dehydrogenase (NAD+): MYO_126270.
Pyruvate <=> (R)-Lactate. (R)-Lactate + NAD+ <=> Pyruvate + NADH + H+ (R00704, EC 1.1.1.28). Catalysed by D-lactate dehydrogenase: ddh (MYO_130240).
L-Cysteate <=> 3-Sulfopyruvate. L-Cysteate + 2-Oxoglutarate <=> 3-Sulfopyruvate + L-Glutamate (R02433, EC 2.6.1.1). Catalysed by aspartate aminotransferase: aspC.
D-Alanine <=> D-Alanyl-D-alanine. ATP + 2 D-Alanine <=> ADP + Orthophosphate + D-Alanyl-D-alanine (R01150, EC 6.3.2.4). Catalysed by D-alanine-D-alanine ligase: ddlA (MYO_111110).
3-Sulfinylpyruvate <=> 3-Sulfino-L-alanine. 3-Sulfino-L-alanine + 2-Oxoglutarate <=> 3-Sulfinylpyruvate + L-Glutamate (R02619, EC 2.6.1.1). Catalysed by aspartate aminotransferase: aspC.
L-Cysteine + [Enzyme]-cysteine <=> [Enzyme]-S-sulfanylcysteine. [Enzyme]-cysteine + L-Cysteine <=> [Enzyme]-S-sulfanylcysteine + L-Alanine (R07460, EC 2.8.1.7). Catalysed by cysteine desulfurase: nifS (MYO_11000), nifS (MYO_121650).
3-Sulfino-L-alanine <=> Hypotaurine. 3-Sulfino-L-alanine <=> Hypotaurine + CO2 (R02466, EC 4.1.1.15). Catalysed by glutamate decarboxylase: gad.
Taurine <=> L-Cysteate. L-Cysteate <=> Taurine + CO2 (R01682, EC 4.1.1.15). Catalysed by glutamate decarboxylase: gad.
Mercaptopyruvate <=> L-Cysteine. L-Cysteine + 2-Oxoglutarate <=> Mercaptopyruvate + Glutamate (R00896, EC 2.6.1.1). Catalysed by aspartate aminotransferase: aspC.
Phosphoenolpyruvate <=> Pyruvate. Nucleoside triphosphate + Pyruvate <=> NDP + Phosphoenolpyruvate (R02320, EC 2.7.1.40). Catalysed by pyruvate kinase: pykF.
Oxaloacetate <=> L-Aspartate. L-Aspartate + H2O + Oxygen <=> Oxaloacetate + Ammonia + Hydrogen peroxide (R00357, EC 1.4.3.16). Catalysed by L-aspartate oxidase: nadB.
2-Oxoglutarate <=> Succinyl-CoA. 2-Oxoglutarate + CoA + NAD+ <=> Succinyl-CoA + CO2 + NADH + H+ (R08549, EC 1.2.1.105). Catalysed by dihydrolipoyl dehydrogenase: phdD.
D-Glutamate <=> D-Glutamine. D-Glutamine + H2O <=> D-Glutamate + Ammonia (R01579, EC 3.5.1.2). Catalysed by glutaminase: MYO_114030; phosphoribosylformylglycinamidine synthase subunit PurQ / glutaminase: purL.
trans,trans-Farnesyl diphosphate <=> Squalene. 2 trans,trans-Farnesyl diphosphate + NADPH + H+ <=> Squalene + 2 Diphosphate + NADP+ (R06223, EC 2.5.1.21). Catalysed by farnesyl-diphosphate farnesyltransferase: MYO_128830.
(S)-Methylmalonate semialdehyde <=> Methylmalonate. (S)-Methylmalonate semialdehyde + NAD+ + H2O <=> Methylmalonate + NADH + H+ (R03869, EC 1.2.1.3). Catalysed by aldehyde dehydrogenase (NAD+): MYO_126270.
Phenylpyruvate <=> 2-Hydroxyphenylacetate. Phenylpyruvate + Oxygen <=> 2-Hydroxyphenylacetate + CO2 (R01372, EC 1.13.11.27). Catalysed by 4-hydroxyphenylpyruvate dioxygenase: ppd.
2-Phenylacetamide <=> Phenylacetic acid. 2-Phenylacetamide + H2O <=> Phenylacetic acid + Ammonia (R02540, EC 3.5.1.4). Catalysed by amidase: nylA (MYO_125870).
L-Phenylalanine <=> 2-Phenylacetamide. L-Phenylalanine + Oxygen <=> 2-Phenylacetamide + CO2 (R00698, EC 1.11.1.21). Catalysed by catalase-peroxidase: katG (MYO_114110).
Mandelonitrile <=> Prunasin. Prunasin + H2O <=> Mandelonitrile + D-Glucose (R02558, EC 3.2.1.21). Catalysed by beta-glucosidase: bgl (MYO_118770).
Prunasin <=> Amygdalin. Prunasin + D-Glucose <=> Amygdalin + H2O (R02985, EC 3.2.1.21). Catalysed by beta-glucosidase: bgl.
Quercetin <=> Isoquercitrin. Isoquercitrin + H2O <=> Quercetin + beta-D-Glucose (R13065, EC 3.2.1.21). Catalysed by beta-glucosidase: bgl.
4-Coumaryl alcohol <=> p-Hydroxyphenyl lignin (R04007, EC 1.11.1.21). Catalysed by catalase-peroxidase: katG.
Coniferyl alcohol <=> Guaiacyl lignin (R02596, EC 1.11.1.21). Catalysed by catalase-peroxidase: katG.
Sinapyl alcohol <=> Syringyl lignin (R03919, EC 1.11.1.21). Catalysed by catalase-peroxidase: katG.
Itaconate <=> Itaconyl-CoA. ATP + Itaconate + CoA <=> ADP + Orthophosphate + Itaconyl-CoA (R02404, EC 6.2.1.5). Catalysed by succinyl-CoA synthetase alpha subunit: sucD; succinyl-CoA synthetase beta subunit: sucC.
D-Fructose 6-phosphate <=> D-Fructose 1,6-bisphosphate. Diphosphate + D-Fructose 6-phosphate <=> Orthophosphate + D-Fructose 1,6-bisphosphate (R00764, EC 2.7.1.90). Catalysed by ATP-dependent phosphofructokinase / diphosphate-dependent phosphofructokinase: pfkA.
D-Ribulose 5-phosphate <=> D-Ribulose. ATP + D-Ribulose <=> ADP + D-Ribulose 5-phosphate (R01526, EC 2.7.1.47). Catalysed by D-ribulokinase: MYO_129530.
GTP <=> Guanosine 3'-diphosphate 5'-triphosphate. ATP + GTP <=> AMP + Guanosine 3'-diphosphate 5'-triphosphate (R00429, EC 2.7.6.5). Catalysed by GTP diphosphokinase / guanosine-3',5'-bis(diphosphate) 3'-diphosphatase: spoT (MYO_115160).
Guanosine 3'-diphosphate 5'-triphosphate <=> Guanosine 3',5'-bis(diphosphate). Guanosine 3'-diphosphate 5'-triphosphate + H2O <=> Guanosine 3',5'-bis(diphosphate) + Orthophosphate (R03409, EC 3.6.1.11, 3.6.1.40). Catalysed by exopolyphosphatase / guanosine-5'-triphosphate,3'-diphosphate pyrophosphatase: ppx (MYO_131110).
Guanosine 3',5'-bis(diphosphate) <=> GDP. Guanosine 3',5'-bis(diphosphate) + H2O <=> GDP + Diphosphate (R00336, EC 3.1.7.2). Catalysed by GTP diphosphokinase / guanosine-3',5'-bis(diphosphate) 3'-diphosphatase: spoT.
GDP <=> GTP. GTP + Pyruvate <=> GDP + Phosphoenolpyruvate (R00430, EC 2.7.1.40). Catalysed by pyruvate kinase: pykF.
GTP <=> 3',5'-Cyclic GMP. GTP <=> 3',5'-Cyclic GMP + Diphosphate (R00434, EC 4.6.1.1). Catalysed by adenylate cyclase: MYO_112610, cyaA (MYO_113160), cyaA (MYO_13970).
Xanthosine 5'-phosphate <=> Xanthosine. Xanthosine 5'-phosphate + H2O <=> Xanthosine + Orthophosphate (R02719, EC 3.1.3.5). Catalysed by 5'/3'-nucleotidase: MYO_131580, MYO_19130; 5'-nucleotidase / UDP-sugar diphosphatase: MYO_127360.
dGTP <=> dGMP. dGTP + H2O <=> dGMP + Diphosphate (R01855, EC 3.6.1.-). Catalysed by XTP/dITP diphosphohydrolase: MYO_119800.
dGTP <=> Deoxyguanosine. dGTP + H2O <=> Deoxyguanosine + Triphosphate (R01856, EC 3.1.5.1). Catalysed by dGTPase: dgt (MYO_124350).
Deoxyguanosine <=> dGMP. dGMP + H2O <=> Deoxyguanosine + Orthophosphate (R01968, EC 3.1.3.5). Catalysed by 5'/3'-nucleotidase: MYO_131580, MYO_19130; 5'-nucleotidase / UDP-sugar diphosphatase: MYO_127360.
Tetrahydrofolate <=> 10-Formyltetrahydrofolate. 10-Formyltetrahydrofolate + H2O <=> Formate + Tetrahydrofolate (R00944, EC 3.5.1.10). Catalysed by formyltetrahydrofolate deformylase: purU (MYO_123300).
Folinic acid <=> 5,10-Methenyltetrahydrofolate. ATP + Folinic acid + H+ <=> ADP + Orthophosphate + 5,10-Methenyltetrahydrofolate (R02301, EC 6.3.3.2). Catalysed by 5-formyltetrahydrofolate cyclo-ligase: MYO_14890.
Tetrahydrofolate <=> 10-Formyltetrahydrofolate. L-Methionyl-tRNA + 10-Formyltetrahydrofolate <=> Tetrahydrofolate + N-Formylmethionyl-tRNA (R03940, EC 2.1.2.9). Catalysed by methionyl-tRNA formyltransferase: fmt (MYO_123620).
Tetrahydrofolate <=> 5,10-Methenyltetrahydrofolate. 5'-Phosphoribosylglycinamide + 5,10-Methenyltetrahydrofolate + H2O <=> 5'-Phosphoribosyl-N-formylglycinamide + Tetrahydrofolate (R04326, EC 2.1.2.2). Catalysed by phosphoribosylglycinamide formyltransferase 1: purN.
Sulfate <=> Adenylyl sulfate. ADP + Sulfate <=> Orthophosphate + Adenylyl sulfate (R00530, EC 2.7.7.5). Catalysed by sulfate adenylyltransferase (ADP) / ATP adenylyltransferase: MYO_128880.
Adenylyl sulfate <=> P1,P4-Bis(5'-adenosyl)tetraphosphate. Adenylyl sulfate + ATP <=> Sulfate + P1,P4-Bis(5'-adenosyl)tetraphosphate (R01618, EC 2.7.7.53). Catalysed by sulfate adenylyltransferase (ADP) / ATP adenylyltransferase: MYO_128880.
Adenosine <=> Adenine. Adenosine + Orthophosphate <=> Adenine + alpha-D-Ribose 1-phosphate (R01561, EC 2.4.2.1). Catalysed by purine-nucleoside/S-methyl-5'-thioadenosine phosphorylase / adenosine deaminase: MYO_130450.
AMP <=> Adenine. AMP + Diphosphate <=> Adenine + 5-Phospho-alpha-D-ribose 1-diphosphate (R00190, EC 2.4.2.7). Catalysed by adenine phosphoribosyltransferase: apt (MYO_114380).
P1,P4-Bis(5'-adenosyl)tetraphosphate <=> ADP. ADP + ATP <=> Orthophosphate + P1,P4-Bis(5'-adenosyl)tetraphosphate (R00126, EC 2.7.7.53). Catalysed by sulfate adenylyltransferase (ADP) / ATP adenylyltransferase: MYO_128880.
ATP <=> 3',5'-Cyclic AMP. ATP <=> 3',5'-Cyclic AMP + Diphosphate (R00089, EC 4.6.1.1). Catalysed by adenylate cyclase: MYO_112610, cyaA.
dATP <=> dADP. dATP + Pyruvate <=> dADP + Phosphoenolpyruvate (R01138, EC 2.7.1.40). Catalysed by pyruvate kinase: pykF.
dADP <=> dAMP. ATP + dAMP <=> ADP + dADP (R01547, EC 2.7.4.3). Catalysed by adenylate kinase: adk.
dAMP <=> Deoxyadenosine. dAMP + H2O <=> Deoxyadenosine + Orthophosphate (R02088, EC 3.1.3.5). Catalysed by 5'/3'-nucleotidase: MYO_131580, MYO_19130; 5'-nucleotidase / UDP-sugar diphosphatase: MYO_127360.
Cob(I)yrinate a,c diamide <=> Adenosyl cobyrinate a,c diamide. Cob(I)yrinate a,c diamide + ATP <=> Adenosyl cobyrinate a,c diamide + Triphosphate (R05220, EC 2.5.1.17). Catalysed by cob(I)alamin adenosyltransferase: cobA.
Phytyl diphosphate <=> Geranylgeranyl diphosphate. Geranylgeranyl diphosphate + 3 H+ + 3 NADPH <=> Phytyl diphosphate + 3 NADP+ (R02063, EC 1.3.1.83). Catalysed by geranylgeranyl diphosphate/geranylgeranyl-bacteriochlorophyllide a reductase: MYO_117820.
1-(5'-Phosphoribosyl)-5-amino-4-imidazolecarboxamide <=> 5-Amino-4-imidazolecarboxyamide. 1-(5'-Phosphoribosyl)-5-amino-4-imidazolecarboxamide + Diphosphate <=> 5-Amino-4-imidazolecarboxyamide + 5-Phospho-alpha-D-ribose 1-diphosphate (R04378, EC 2.4.2.7). Catalysed by adenine phosphoribosyltransferase: apt.
Dimethylallyl diphosphate <=> tRNA containing 6-isopentenyladenosine. Dimethylallyl diphosphate + tRNA adenine <=> Diphosphate + tRNA containing 6-isopentenyladenosine (R01122, EC 2.5.1.75). Catalysed by tRNA dimethylallyltransferase: miaA (MYO_115530).
D-Fructose <=> D-Fructose 6-phosphate. ATP + D-Fructose <=> ADP + D-Fructose 6-phosphate (R00760, EC 2.7.1.4). Catalysed by fructokinase: cscK (MYO_19950).
D-Fructose 1-phosphate <=> Glycerone phosphate. D-Fructose 1-phosphate <=> Glycerone phosphate + D-Glyceraldehyde (R02568, EC 4.1.2.13). Catalysed by fructose-bisphosphate aldolase, class I: fda; fructose-bisphosphate aldolase, class II: cbbA.
beta-D-Glucose <=> beta-D-Glucose 6-phosphate. ATP + beta-D-Glucose <=> ADP + beta-D-Glucose 6-phosphate (R01600, EC 2.7.1.2). Catalysed by glucokinase: glk; glucokinase: xylR.
CTP <=> CMP. CTP + H2O <=> CMP + Diphosphate (R00515, EC 3.6.1.-). Catalysed by nucleoside triphosphate pyrophosphatase: maf (MYO_118680).
CMP <=> Cytidine. CMP + H2O <=> Cytidine + Orthophosphate (R00511, EC 3.1.3.5). Catalysed by 5'/3'-nucleotidase: MYO_131580, MYO_19130; 5'-nucleotidase / UDP-sugar diphosphatase: MYO_127360.
Cytidine <=> Uridine. Cytidine + H2O <=> Uridine + Ammonia (R01878, EC 3.5.4.5). Catalysed by cytidine deaminase: MYO_21080, MYO_3350.
Uracil <=> Cytosine. Cytosine + H2O <=> Uracil + Ammonia (R00974, EC 3.5.4.1). Catalysed by cytosine/creatinine deaminase: codA (MYO_19600).
CDP <=> CMP. ATP + CMP <=> ADP + CDP (R00512, EC 2.7.4.25). Catalysed by pantoate ligase / CMP/dCMP kinase: panC_kcy.
dCTP <=> dUTP. dCTP + H2O <=> dUTP + Ammonia (R02325, EC 3.5.4.13). Catalysed by dCTP deaminase: MYO_115890.
dUDP <=> dUMP. ATP + dUMP <=> ADP + dUDP (R02098, EC 2.7.4.9). Catalysed by dTMP kinase: MYO_121550.
L-Serine <=> 5,10-Methylenetetrahydromethanopterin. L-Serine + 5,6,7,8-Tetrahydromethanopterin <=> 5,10-Methylenetetrahydromethanopterin + Glycine + H2O (R09099, EC 2.1.2.1). Catalysed by glycine hydroxymethyltransferase: gylA.
N-Acetyl-D-glucosamine <=> N-Acetyl-D-mannosamine (R01207, EC 5.1.3.8). Catalysed by N-acylglucosamine 2-epimerase: MYO_116500.
Uroporphyrinogen I <=> Coproporphyrinogen I. Uroporphyrinogen I <=> Coproporphyrinogen I + 4 CO2 (R04972, EC 4.1.1.37). Catalysed by uroporphyrinogen decarboxylase: hemE.
Protoporphyrin <=> Magnesium protoporphyrin. ATP + Protoporphyrin + Magnesium cation + H2O <=> ADP + Orthophosphate + Magnesium protoporphyrin + 2 H+ (R03877, EC 6.6.1.1). Catalysed by magnesium chelatase subunit H: chlH (MYO_14700); magnesium chelatase subunit D: chlD (MYO_12110); magnesium chelatase subunit I: chlI (MYO_15980).
Magnesium protoporphyrin <=> Magnesium protoporphyrin monomethyl ester. S-Adenosyl-L-methionine + Magnesium protoporphyrin <=> S-Adenosyl-L-homocysteine + Magnesium protoporphyrin monomethyl ester (R04237, EC 2.1.1.11). Catalysed by magnesium-protoporphyrin O-methyltransferase: chlM (MYO_128750).
Links NADPH + Magnesium protoporphyrin monomethyl ester and NADP+ + Divinylprotochlorophyllide. Magnesium protoporphyrin monomethyl ester + 3 NADPH + 3 H+ + 3 Oxygen <=> Divinylprotochlorophyllide + 3 NADP+ + 5 H2O (R10068, EC 1.14.13.81). Catalysed by magnesium-protoporphyrin IX monomethyl ester (oxidative) cyclase: at103 (MYO_116600), MYO_150.
Protochlorophyllide <=> Chlorophyllide. Chlorophyllide + NADP+ <=> Protochlorophyllide + NADPH + H+ (R03845, EC 1.3.1.33). Catalysed by protochlorophyllide reductase: pcr (MYO_126430).
Chlorophyllide <=> Chlorophyll a. Chlorophyllide + Phytyl diphosphate <=> Chlorophyll a + Diphosphate (R06284, EC 2.5.1.62). Catalysed by chlorophyll/bacteriochlorophyll a synthase: chlG (MYO_123410).
Protochlorophyllide <=> Chlorophyllide. Chlorophyllide + Oxidized ferredoxin + 2 ADP + 2 Orthophosphate <=> Protochlorophyllide + Reduced ferredoxin + 2 ATP + 2 H2O (R06282, EC 1.3.7.7). Catalysed by light-independent protochlorophyllide reductase subunit L: chlL (MYO_130750); light-independent protochlorophyllide reductase subunit N: chlN (MYO_130760); light-independent protochlorophyllide reductase subunit B: chlB (MYO_121700).
Divinylprotochlorophyllide <=> Protochlorophyllide. Protochlorophyllide + 2 Oxidized ferredoxin <=> Divinylprotochlorophyllide + 2 Reduced ferredoxin + 2 H+ (R11519, EC 1.3.7.13). Catalysed by 3,8-divinyl protochlorophyllide a 8-vinyl-reductase (ferredoxin): MYO_120210.
Heme <=> Heme O. Heme + H2O + trans,trans-Farnesyl diphosphate <=> Heme O + Diphosphate (R07411, EC 2.5.1.141). Catalysed by heme o synthase: ctaB (MYO_116210).
Heme O <=> Heme A. Heme O + H2O + 2 Acceptor <=> Heme A + 2 Reduced acceptor (R07412, EC 1.17.99.9). Catalysed by heme a synthase: MYO_116220.
Heme <=> Biliverdin. Heme + 6 Reduced ferredoxin + 3 Oxygen + 6 H+ <=> Biliverdin + Fe2+ + CO + 6 Oxidized ferredoxin + 3 H2O (R11579, EC 1.14.15.20). Catalysed by heme oxygenase (biliverdin-producing, ferredoxin): ho2 (MYO_116590), ho1 (MYO_12900).
Hydroxyproline <=> L-1-Pyrroline-3-hydroxy-5-carboxylate. Hydroxyproline + NAD+ <=> L-1-Pyrroline-3-hydroxy-5-carboxylate + NADH + H+ (R03291, EC 1.5.1.2). Catalysed by pyrroline-5-carboxylate reductase: proC.
Hydroxyproline <=> L-1-Pyrroline-3-hydroxy-5-carboxylate. Hydroxyproline + NADP+ <=> L-1-Pyrroline-3-hydroxy-5-carboxylate + NADPH + H+ (R03293, EC 1.5.1.2). Catalysed by pyrroline-5-carboxylate reductase: proC.
alpha-D-Ribose 1-phosphate <=> D-Ribose 5-phosphate (R01057, EC 5.4.2.2). Catalysed by phosphoglucomutase: pgm.
UMP <=> UTP. UTP + H2O <=> UMP + Diphosphate (R00662, EC 3.6.1.-). Catalysed by nucleoside triphosphate pyrophosphatase: maf.
UMP <=> Uridine. UMP + H2O <=> Uridine + Orthophosphate (R00963, EC 3.1.3.5). Catalysed by 5'/3'-nucleotidase: MYO_131580, MYO_19130; 5'-nucleotidase / UDP-sugar diphosphatase: MYO_127360.
UMP <=> Uracil. UMP + Diphosphate <=> Uracil + 5-Phospho-alpha-D-ribose 1-diphosphate (R00966, EC 2.4.2.9). Catalysed by uracil phosphoribosyltransferase: upp (MYO_11920); pyrimidine operon attenuation protein / uracil phosphoribosyltransferase: pyrR (MYO_124670).
Thiamin diphosphate <=> Thiamin monophosphate. Thiamin diphosphate + H2O <=> Thiamin monophosphate + Orthophosphate (R00615, EC 3.6.1.-). Catalysed by ribosome biogenesis GTPase / thiamine phosphate phosphatase: MYO_129230.
Thiamin diphosphate <=> Thiamin triphosphate. Thiamin diphosphate + ADP <=> Thiamin triphosphate + AMP (R11319, EC 2.7.4.3). Catalysed by adenylate kinase: adk.
Inositol 1-phosphate <=> myo-Inositol. Inositol 1-phosphate + H2O <=> myo-Inositol + Orthophosphate (R01185, EC 3.1.3.25). Catalysed by myo-inositol-1(or 4)-monophosphatase: suhB, MYO_129730.
Triacylated phosphatidyl-myo-inositol monomannoside <=> Triacylated phosphatidyl-myo-inositol dimannoside. GDP-D-mannose + Triacylated phosphatidyl-myo-inositol monomannoside <=> GDP + Triacylated phosphatidyl-myo-inositol dimannoside (R12041, EC 2.4.1.346). Catalysed by phosphatidyl-myo-inositol dimannoside synthase: MYO_13560.
Phosphatidyl-myo-inositol monomannoside <=> Phosphatidyl-myo-inositol dimannoside. GDP-D-mannose + Phosphatidyl-myo-inositol monomannoside <=> GDP + Phosphatidyl-myo-inositol dimannoside (R12040, EC 2.4.1.346). Catalysed by phosphatidyl-myo-inositol dimannoside synthase: MYO_13560.
2-Polyprenyl-6-methoxyphenol <=> 2-Polyprenyl-6-methoxy-1,4-benzoquinone. 2-Polyprenyl-6-methoxyphenol + Oxygen <=> 2-Polyprenyl-6-methoxy-1,4-benzoquinone + H2O (R08773, EC 1.14.13.-). Catalysed by 2-octaprenyl-6-methoxyphenol hydroxylase: ubiH.
Links Ubiquinol and Ubiquinone. 2 Ubiquinol + Oxygen + 4 H+ <=> 2 Ubiquinone + 2 H2O + 4 H+ (R11325, EC 7.1.1.7). Catalysed by cytochrome bd ubiquinol oxidase subunit I: cydA (MYO_16170); cytochrome bd ubiquinol oxidase subunit II: cydB (MYO_16180).
L-Aspartate 4-semialdehyde <=> L-Homocysteine. Hydrogen sulfide + L-Aspartate 4-semialdehyde + 2 Reduced ferredoxin + 2 H+ <=> L-Homocysteine + H2O + 2 Oxidized ferredoxin (R12505, EC 2.8.1.16). Catalysed by L-aspartate semialdehyde sulfurtransferase: MYO_14070; L-aspartate semialdehyde sulfurtransferase ferredoxin: MYO_113010.
meso-2,6-Diaminoheptanedioate <=> UDP-N-acetylmuramoyl-L-alanyl-gamma-D-glutamyl-meso-2,6-diaminopimelate. ATP + UDP-N-acetylmuramoyl-L-alanyl-D-glutamate + meso-2,6-Diaminoheptanedioate <=> ADP + Orthophosphate + UDP-N-acetylmuramoyl-L-alanyl-gamma-D-glutamyl-meso-2,6-diaminopimelate (R02788, EC 6.3.2.13). Catalysed by UDP-N-acetylmuramoyl-L-alanyl-D-glutamate--2,6-diaminopimelate ligase: murE (MYO_128780).
UDP-N-acetylmuramoyl-L-alanyl-gamma-D-glutamyl-meso-2,6-diaminopimelate <=> UDP-N-acetylmuramoyl-L-alanyl-D-glutamyl-6-carboxy-L-lysyl-D-alanyl-D-alanine. ATP + UDP-N-acetylmuramoyl-L-alanyl-gamma-D-glutamyl-meso-2,6-diaminopimelate + D-Alanyl-D-alanine <=> ADP + Orthophosphate + UDP-N-acetylmuramoyl-L-alanyl-D-glutamyl-6-carboxy-L-lysyl-D-alanyl-D-alanine (R04617, EC 6.3.2.10). Catalysed by UDP-N-acetylmuramoyl-tripeptide--D-alanyl-D-alanine ligase: murF (MYO_116110).
UDP-N-acetylmuramoyl-L-alanyl-D-glutamyl-6-carboxy-L-lysyl-D-alanyl-D-alanine <=> Undecaprenyl-diphospho-N-acetylmuramoyl-L-alanyl-D-glutamyl-meso-2,6-diaminopimeloyl-D-alanyl-D-alanine. UDP-N-acetylmuramoyl-L-alanyl-D-glutamyl-6-carboxy-L-lysyl-D-alanyl-D-alanine + di-trans,poly-cis-Undecaprenyl phosphate <=> UMP + Undecaprenyl-diphospho-N-acetylmuramoyl-L-alanyl-D-glutamyl-meso-2,6-diaminopimeloyl-D-alanyl-D-alanine (R05630, EC 2.7.8.13). Catalysed by phospho-N-acetylmuramoyl-pentapeptide-transferase: mraY (MYO_128310).
Undecaprenyl-diphospho-N-acetylmuramoyl-L-alanyl-D-glutamyl-meso-2,6-diaminopimeloyl-D-alanyl-D-alanine <=> Undecaprenyl-diphospho-N-acetylmuramoyl-(N-acetylglucosamine)-L-alanyl-D-glutamyl-meso-2,6-diaminopimeloyl-D-alanyl-D-alanine. Undecaprenyl-diphospho-N-acetylmuramoyl-L-alanyl-D-glutamyl-meso-2,6-diaminopimeloyl-D-alanyl-D-alanine + UDP-N-acetyl-alpha-D-glucosamine <=> Undecaprenyl-diphospho-N-acetylmuramoyl-(N-acetylglucosamine)-L-alanyl-D-glutamyl-meso-2,6-diaminopimeloyl-D-alanyl-D-alanine + UDP (R05032, EC 2.4.1.227). Catalysed by UDP-N-acetylglucosamine--N-acetylmuramyl-(pentapeptide) pyrophosphoryl-undecaprenol N-acetylglucosamine transferase: murG (MYO_131050).
Cellobiose <=> D-Glucose. Cellobiose + H2O <=> 2 D-Glucose (R00306, EC 3.2.1.21). Catalysed by beta-glucosidase: bgl.
Cellulose <=> Cellodextrin. Cellulose + H2O <=> Cellulose + Cellodextrin (R11307, EC 3.2.1.4). Catalysed by endoglucanase: MYO_125090.
Cellodextrin <=> Cellobiose. Cellodextrin + (n-2) H2O <=> (n-2) D-Glucose + Cellobiose (R02887, EC 3.2.1.21). Catalysed by beta-glucosidase: bgl.
Cellodextrin <=> Cellobiose (R11308, EC 3.2.1.4). Catalysed by endoglucanase: MYO_125090.
beta-D-Glucoside <=> D-Glucose. beta-D-Glucoside + H2O <=> D-Glucose + ROH (R03527, EC 3.2.1.21). Catalysed by beta-glucosidase: bgl.
D-Glucuronolactone <=> D-Glucarate. D-Glucuronolactone + NAD+ + 2 H2O <=> D-Glucarate + NADH + H+ (R02957, EC 1.2.1.3). Catalysed by aldehyde dehydrogenase (NAD+): MYO_126270.
Indole-3-acetaldehyde <=> Indole-3-acetate. Indole-3-acetaldehyde + NAD+ + H2O <=> Indole-3-acetate + NADH + H+ (R02678, EC 1.2.1.3). Catalysed by aldehyde dehydrogenase (NAD+): MYO_126270.
(Indol-3-yl)acetamide <=> Indole-3-acetate. (Indol-3-yl)acetamide + H2O <=> Indole-3-acetate + Ammonia (R03096, EC 3.5.1.4). Catalysed by amidase: nylA.
3-Indoleacetonitrile <=> Indole-3-acetate. 3-Indoleacetonitrile + 2 H2O <=> Indole-3-acetate + Ammonia (R03093, EC 3.5.5.1). Catalysed by nitrilase: merR.
Formylanthranilate <=> Anthranilate. Formylanthranilate + H2O <=> Formate + Anthranilate (R00988, EC 3.5.1.9). Catalysed by arylformamidase: MYO_114960.
3-Hydroxyanthranilate <=> Cinnavalininate. 2 3-Hydroxyanthranilate + 4 Oxygen <=> Cinnavalininate + 2 Superoxide + 2 Hydrogen peroxide + 2 H+ (R02670, EC 1.11.1.21). Catalysed by catalase-peroxidase: katG.
Nicotinate D-ribonucleotide <=> Nicotinate D-ribonucleoside. Nicotinate D-ribonucleotide + H2O <=> Nicotinate D-ribonucleoside + Orthophosphate (R03346, EC 3.1.3.5). Catalysed by 5'/3'-nucleotidase: MYO_131580, MYO_19130; 5'-nucleotidase / UDP-sugar diphosphatase: MYO_127360.
NAD+ <=> NADP+. ATP + NAD+ <=> ADP + NADP+ (R00104, EC 2.7.1.23). Catalysed by NAD+ kinase: MYO_114590, MYO_119770.
NAD+ <=> NADP+. NADPH + NAD+ + H+ <=> NADP+ + NADH + H+ (R13176, EC 7.1.1.1). Catalysed by proton-translocating NAD(P)+ transhydrogenase subunit alpha: pntA (MYO_19690); proton-translocating NAD(P)+ transhydrogenase subunit beta: pntB (MYO_19730).
dGDP <=> dGTP. dGTP + Pyruvate <=> dGDP + Phosphoenolpyruvate (R01858, EC 2.7.1.40). Catalysed by pyruvate kinase: pykF.
dGDP <=> dGMP. ATP + dGMP <=> ADP + dGDP (R02090, EC 2.7.4.8). Catalysed by guanylate kinase: gmk.
dCDP <=> dCMP. ATP + dCMP <=> ADP + dCDP (R01665, EC 2.7.4.25). Catalysed by pantoate ligase / CMP/dCMP kinase: panC_kcy.
L-Alanine <=> Pyruvate. L-Alanine + NAD+ + H2O <=> Pyruvate + Ammonia + NADH + H+ (R00396, EC 1.4.1.1). Catalysed by alanine dehydrogenase: MYO_12140.
L-Alanine <=> D-Alanine (R00401, EC 5.1.1.1). Catalysed by alanine racemase: alr (MYO_125730).
Formate <=> Oxalate. Oxalate <=> Formate + CO2 (R00522, EC 4.1.1.2). Catalysed by oxalate decarboxylase: MYO_19830.
4-Guanidinobutanamide <=> 4-Guanidinobutanoate. 4-Guanidinobutanamide + H2O <=> 4-Guanidinobutanoate + Ammonia (R03180, EC 3.5.1.4). Catalysed by amidase: nylA.
Indole <=> L-Tryptophan. L-Serine + Indole <=> L-Tryptophan + H2O (R00674, EC 4.2.1.20). Catalysed by tryptophan synthase alpha chain: trpA; tryptophan synthase beta chain: trpB.
Pyridoxal phosphate <=> Pyridoxamine phosphate. Pyridoxamine phosphate + H2O + Oxygen <=> Pyridoxal phosphate + Ammonia + Hydrogen peroxide (R00277, EC 1.4.3.5). Catalysed by pyridoxamine 5'-phosphate oxidase: pdxH.
D-Glucono-1,5-lactone <=> beta-D-Glucose. beta-D-Glucose + NAD+ <=> D-Glucono-1,5-lactone + NADH + H+ (R01520, EC 1.1.1.47). Catalysed by glucose 1-dehydrogenase: gdh (MYO_111640).
D-Glucono-1,5-lactone <=> beta-D-Glucose. beta-D-Glucose + NADP+ <=> D-Glucono-1,5-lactone + NADPH + H+ (R01521, EC 1.1.1.47). Catalysed by glucose 1-dehydrogenase: gdh.
O-Phospho-L-serine <=> L-Cysteine. O-Phospho-L-serine + Hydrogen sulfide <=> L-Cysteine + Orthophosphate (R07274, EC 2.5.1.47). Catalysed by cysteine synthase: cysM, cysK.
dTTP <=> dTMP. dTTP + H2O <=> dTMP + Diphosphate (R11323, EC 3.6.1.-). Catalysed by nucleoside triphosphate pyrophosphatase: maf.
Thymidine <=> dTMP. dTMP + H2O <=> Thymidine + Orthophosphate (R01569, EC 3.1.3.5). Catalysed by 5'/3'-nucleotidase: MYO_131580, MYO_19130; 5'-nucleotidase / UDP-sugar diphosphatase: MYO_127360.
7,8-Diaminononanoate <=> 8-Amino-7-(carboxyamino)nonanoate. 7,8-Diaminononanoate + CO2 <=> 8-Amino-7-(carboxyamino)nonanoate (R12933, EC 6.3.3.3). Catalysed by dethiobiotin synthetase: MYO_126680.
Biotin <=> Biotinyl-5'-AMP. ATP + Biotin <=> Diphosphate + Biotinyl-5'-AMP (R01074, EC 6.3.4.15). Catalysed by BirA family transcriptional regulator, biotin operon repressor / biotin---[acetyl-CoA-carboxylase] ligase: birA (MYO_12570).
Biotinyl-5'-AMP <=> Holo-[carboxylase]. Biotinyl-5'-AMP + Apo-[carboxylase] <=> AMP + Holo-[carboxylase] (R05145, EC 6.3.4.15). Catalysed by BirA family transcriptional regulator, biotin operon repressor / biotin---[acetyl-CoA-carboxylase] ligase: birA.
Urea <=> HCO3-. Urea + 2 H2O <=> HCO3- + 2 Ammonia (R13420, EC 3.5.1.5). Catalysed by urease subunit alpha: ureC (MYO_15130); urease subunit beta: ureB (MYO_119300); urease subunit gamma: ureA (MYO_112850).
HCO3- <=> CO2. HCO3- + H+ <=> CO2 + H2O (R10092, EC 4.2.1.1). Catalysed by carbonic anhydrase: icfA (MYO_116060), icfA (MYO_123310).
Starch <=> Dextrin. Starch <=> Dextrin + Maltose (R02112, EC 3.2.1.133). Catalysed by cyclomaltodextrinase / maltogenic alpha-amylase / neopullulanase: nplT (MYO_112440).
Cyclomaltodextrin <=> Maltodextrin. Cyclomaltodextrin + H2O <=> Maltodextrin (R03122, EC 3.2.1.54). Catalysed by cyclomaltodextrinase / maltogenic alpha-amylase / neopullulanase: nplT.
Maltodextrin <=> Maltose. Maltodextrin + H2O <=> Maltose (R11262, EC 3.2.1.133). Catalysed by cyclomaltodextrinase / maltogenic alpha-amylase / neopullulanase: nplT.
Maltose <=> D-Glucose. Amylose + n D-Glucose <=> n Maltose (R05196, EC 2.4.1.25). Catalysed by 4-alpha-glucanotransferase: malQ.
4a-Hydroxytetrahydrobiopterin <=> Dihydrobiopterin. 4a-Hydroxytetrahydrobiopterin <=> Dihydrobiopterin + H2O (R04734, EC 4.2.1.96). Catalysed by 4a-hydroxytetrahydrobiopterin dehydratase: dcoH (MYO_112770).
L-Ornithine <=> L-Proline. L-Ornithine <=> L-Proline + Ammonia (R00671, EC 4.3.1.12). Catalysed by arginine dihydrolase / ornithine cyclodeaminase: MYO_129650.
Naringenin <=> Naringenin 7-O-beta-D-glucoside. Naringenin 7-O-beta-D-glucoside + H2O <=> Naringenin + beta-D-Glucose (R13081, EC 3.2.1.21). Catalysed by beta-glucosidase: bgl.
(S)-4-Hydroxymandelonitrile <=> Dhurrin. Dhurrin + H2O <=> (S)-4-Hydroxymandelonitrile + beta-D-Glucose (R10035, EC 3.2.1.21). Catalysed by beta-glucosidase: bgl.
N-Acylsphingosine <=> Glucosylceramide. Glucosylceramide + H2O <=> D-Glucose + N-Acylsphingosine (R01498, EC 3.2.1.45). Catalysed by non-lysosomal glucosylceramidase: MYO_110980.
Reduced FMN <=> Prenylated FMNH2. Dimethylallyl phosphate + Reduced FMN <=> Prenylated FMNH2 + Orthophosphate (R11225, EC 2.5.1.129). Catalysed by flavin prenyltransferase: ubiX.
